# Metabolic pathways - Geobacillus sp. Y412MC61 (part 3 of 8)
KEGG pathway gyc01100
Organism: Geobacillus sp. Y412MC61 (Prokaryotes > Bacteria > Bacilli > Geobacillus)
Genes are placed on KEGG's reference pathway by orthology. The organism may not use every step.

## Shikimate pathway, phosphoenolpyruvate + erythrose-4P => chorismate (module M00022, complete in this genome)
3) 3-Dehydroquinate <=> 3-Dehydroshikimate. 3-Dehydroquinate <=> 3-Dehydroshikimate + H2O (R03084, EC 4.2.1.10). Catalysed by 3-dehydroquinate dehydratase I: GYMC61_2881.
4) 3-Dehydroshikimate <=> Shikimate. Shikimate + NADP+ <=> 3-Dehydroshikimate + NADPH + H+ (R02413, EC 1.1.1.25). Catalysed by shikimate dehydrogenase: GYMC61_0993.
5) Shikimate <=> Shikimate 3-phosphate. ATP + Shikimate <=> ADP + Shikimate 3-phosphate (R02412, EC 2.7.1.71). Catalysed by shikimate kinase: GYMC61_2880.
6) Shikimate 3-phosphate <=> 5-O-(1-Carboxyvinyl)-3-phosphoshikimate. Phosphoenolpyruvate + Shikimate 3-phosphate <=> Orthophosphate + 5-O-(1-Carboxyvinyl)-3-phosphoshikimate (R03460, EC 2.5.1.19). Catalysed by 3-phosphoshikimate 1-carboxyvinyltransferase: GYMC61_0484.
7) 5-O-(1-Carboxyvinyl)-3-phosphoshikimate <=> Chorismate. 5-O-(1-Carboxyvinyl)-3-phosphoshikimate <=> Chorismate + Orthophosphate (R01714, EC 4.2.3.5). Catalysed by chorismate synthase: GYMC61_0473.

## UDP-MurNAc biosynthesis, Fru-6P => UDP-MurNAc (module M00995, complete in this genome)
1) D-Fructose 6-phosphate <=> D-Glucosamine 6-phosphate. L-Glutamine + D-Fructose 6-phosphate <=> L-Glutamate + D-Glucosamine 6-phosphate (R00768, EC 2.6.1.16). Catalysed by glutamine---fructose-6-phosphate transaminase (isomerizing): GYMC61_0155.
2) D-Glucosamine 6-phosphate <=> alpha-D-Glucosamine 1-phosphate. alpha-D-Glucosamine 1-phosphate <=> D-Glucosamine 6-phosphate (R02060, EC 5.4.2.10). Catalysed by phosphoglucosamine mutase: GYMC61_0154.
3) alpha-D-Glucosamine 1-phosphate <=> N-Acetyl-alpha-D-glucosamine 1-phosphate. Acetyl-CoA + alpha-D-Glucosamine 1-phosphate <=> CoA + N-Acetyl-alpha-D-glucosamine 1-phosphate (R05332, EC 2.3.1.157). Catalysed by bifunctional UDP-N-acetylglucosamine pyrophosphorylase / glucosamine-1-phosphate N-acetyltransferase: GYMC61_0043.
4) N-Acetyl-alpha-D-glucosamine 1-phosphate <=> UDP-N-acetyl-alpha-D-glucosamine. UTP + N-Acetyl-alpha-D-glucosamine 1-phosphate <=> Diphosphate + UDP-N-acetyl-alpha-D-glucosamine (R00416, EC 2.7.7.23). Catalysed by bifunctional UDP-N-acetylglucosamine pyrophosphorylase / glucosamine-1-phosphate N-acetyltransferase: GYMC61_0043.
5) UDP-N-acetyl-alpha-D-glucosamine <=> UDP-N-acetyl-3-(1-carboxyvinyl)-D-glucosamine. Phosphoenolpyruvate + UDP-N-acetyl-alpha-D-glucosamine <=> UDP-N-acetyl-3-(1-carboxyvinyl)-D-glucosamine + Orthophosphate (R00660, EC 2.5.1.7). Catalysed by UDP-N-acetylglucosamine 1-carboxyvinyltransferase: GYMC61_3400, GYMC61_3441.
6) UDP-N-acetyl-3-(1-carboxyvinyl)-D-glucosamine <=> UDP-N-acetylmuramate. UDP-N-acetylmuramate + NAD+ <=> UDP-N-acetyl-3-(1-carboxyvinyl)-D-glucosamine + NADH + H+ (R03191, EC 1.3.1.98). Catalysed by UDP-N-acetylmuramate dehydrogenase: GYMC61_1710. Alternatively: UDP-N-acetylmuramate + NADP+ <=> UDP-N-acetyl-3-(1-carboxyvinyl)-D-glucosamine + NADPH + H+ (R03192, EC 1.3.1.98). Catalysed by UDP-N-acetylmuramate dehydrogenase: GYMC61_1710.

## Pyrimidine degradation, uracil => beta-alanine, thymine => 3-aminoisobutanoate (module M00046, complete in this genome)
1) Uracil <=> 5,6-Dihydrouracil. 5,6-Dihydrouracil + NAD+ <=> Uracil + NADH + H+ (R00977, EC 1.3.1.1). Catalysed by dihydropyrimidine dehydrogenase (NAD+) subunit PreT: GYMC61_2212; dihydropyrimidine dehydrogenase (NAD+) subunit PreA: GYMC61_2213.
2) 5,6-Dihydrouracil <=> 3-Ureidopropionate. 5,6-Dihydrouracil + H2O <=> 3-Ureidopropionate (R02269, EC 3.5.2.2). Catalysed by dihydropyrimidinase: GYMC61_2214.
3) 3-Ureidopropionate <=> beta-Alanine. 3-Ureidopropionate + H2O <=> beta-Alanine + CO2 + Ammonia (R00905, EC 3.5.1.6). Catalysed by beta-ureidopropionase: GYMC61_2211; beta-ureidopropionase / N-carbamoyl-L-amino-acid hydrolase: GYMC61_3341.
4) New starting compound: Thymine <=> (R)-5,6-Dihydrothymine. (R)-5,6-Dihydrothymine + NAD+ <=> Thymine + NADH + H+ (R11026, EC 1.3.1.1). Catalysed by dihydropyrimidine dehydrogenase (NAD+) subunit PreT: GYMC61_2212; dihydropyrimidine dehydrogenase (NAD+) subunit PreA: GYMC61_2213.
5) (R)-5,6-Dihydrothymine <=> (R)-3-Ureidoisobutyrate. (R)-5,6-Dihydrothymine + H2O <=> (R)-3-Ureidoisobutyrate (R03055, EC 3.5.2.2). Catalysed by dihydropyrimidinase: GYMC61_2214.
6) (R)-3-Ureidoisobutyrate <=> (R)-3-Amino-2-methylpropanoate. (R)-3-Ureidoisobutyrate + H2O <=> (R)-3-Amino-2-methylpropanoate + CO2 + Ammonia (R04666, EC 3.5.1.6). Catalysed by beta-ureidopropionase: GYMC61_2211; beta-ureidopropionase / N-carbamoyl-L-amino-acid hydrolase: GYMC61_3341.

## Glyoxylate cycle (module M00012, complete in this genome)
1) Acetyl-CoA + Oxaloacetate <=> Citrate. Reaction R00351 (GYMC61_0781), as in step 1 of module M00009.
2) Citrate <=> cis-Aconitate. Reaction R01325 (GYMC61_2141), as in step 2 of module M00009.
3) cis-Aconitate <=> Isocitrate. Reaction R01900 (GYMC61_2141), as in step 2 of module M00009.
4) Isocitrate <=> Glyoxylate. Isocitrate <=> Succinate + Glyoxylate (R00479, EC 4.1.3.1). Catalysed by isocitrate/methylisocitrate lyase: GYMC61_1480.
5) Acetyl-CoA + Glyoxylate <=> (S)-Malate. (S)-Malate + CoA <=> Acetyl-CoA + H2O + Glyoxylate (R00472, EC 2.3.3.9). Catalysed by malate synthase: GYMC61_2370.
6) (S)-Malate <=> Oxaloacetate. Reaction R00342 (GYMC61_0783), as in step 10 of module M00009.

## Cysteine biosynthesis, methionine => cysteine (module M00609, complete in this genome)
1) L-Methionine <=> S-Adenosyl-L-methionine. Reaction R00177 (GYMC61_0659), as in step 1 of module M00034.
2) S-Adenosyl-L-methionine <=> S-Adenosyl-L-homocysteine (R10404, EC 2.1.1.-). Catalysed by putative AdoMet-dependent methyltransferase: GYMC61_0976.
3) S-Adenosyl-L-homocysteine <=> S-Ribosyl-L-homocysteine. S-Adenosyl-L-homocysteine + H2O <=> S-Ribosyl-L-homocysteine + Adenine (R00194, EC 3.2.2.9). Catalysed by adenosylhomocysteine nucleosidase: GYMC61_0977.
4) S-Ribosyl-L-homocysteine <=> L-Homocysteine. S-Ribosyl-L-homocysteine <=> (S)-4,5-Dihydroxypentane-2,3-dione + L-Homocysteine (R01291, EC 4.4.1.21). Catalysed by S-ribosylhomocysteine lyase: GYMC61_0583.
5) L-Homocysteine <=> L-Cystathionine. O-Acetyl-L-serine + L-Homocysteine <=> L-Cystathionine + Acetate (R10305, EC 2.5.1.134). Catalysed by cystathionine beta-synthase (O-acetyl-L-serine): GYMC61_0978.
6) L-Cystathionine <=> L-Cysteine. L-Cystathionine + H2O <=> L-Cysteine + Ammonia + 2-Oxobutanoate (R01001, EC 4.4.1.1). Catalysed by cystathionine gamma-lyase / homocysteine desulfhydrase: GYMC61_0979.

## Ornithine biosynthesis, glutamate => ornithine (module M00028, complete in this genome)
1) L-Glutamate <=> N-Acetyl-L-glutamate. Acetyl-CoA + L-Glutamate <=> CoA + N-Acetyl-L-glutamate (R00259, EC 2.3.1.1). Catalysed by glutamate N-acetyltransferase / amino-acid N-acetyltransferase: GYMC61_1594.
2) N-Acetyl-L-glutamate <=> N-Acetyl-L-glutamate 5-phosphate. ATP + N-Acetyl-L-glutamate <=> ADP + N-Acetyl-L-glutamate 5-phosphate (R02649, EC 2.7.2.8). Catalysed by acetylglutamate kinase: GYMC61_1595.
3) N-Acetyl-L-glutamate 5-phosphate <=> N-Acetyl-L-glutamate 5-semialdehyde. N-Acetyl-L-glutamate 5-semialdehyde + Orthophosphate + NADP+ <=> N-Acetyl-L-glutamate 5-phosphate + NADPH + H+ (R03443, EC 1.2.1.38). Catalysed by N-acetyl-gamma-glutamyl-phosphate reductase: GYMC61_1593.
4) N-Acetyl-L-glutamate 5-semialdehyde <=> N-Acetylornithine. N-Acetylornithine + 2-Oxoglutarate <=> N-Acetyl-L-glutamate 5-semialdehyde + L-Glutamate (R02283, EC 2.6.1.11). Catalysed by acetylornithine/N-succinyldiaminopimelate aminotransferase: GYMC61_1596.
5) N-Acetylornithine <=> L-Ornithine. N-Acetylornithine + L-Glutamate <=> L-Ornithine + N-Acetyl-L-glutamate (R02282, EC 2.3.1.35). Catalysed by glutamate N-acetyltransferase / amino-acid N-acetyltransferase: GYMC61_1594.

## Guanine ribonucleotide biosynthesis, IMP => GDP,GTP (module M00050, complete in this genome)
1) IMP <=> Xanthosine 5'-phosphate. IMP + NAD+ + H2O <=> Xanthosine 5'-phosphate + NADH + H+ (R01130, EC 1.1.1.205). Catalysed by IMP dehydrogenase: GYMC61_0009.
2) Xanthosine 5'-phosphate <=> GMP. ATP + Xanthosine 5'-phosphate + Ammonia <=> AMP + Diphosphate + GMP (R01230, EC 6.3.5.2). Catalysed by GMP synthase (glutamine-hydrolysing): GYMC61_1116. Alternatively: ATP + Xanthosine 5'-phosphate + L-Glutamine + H2O <=> AMP + Diphosphate + GMP + L-Glutamate (R01231, EC 6.3.5.2). Catalysed by GMP synthase (glutamine-hydrolysing): GYMC61_1116.
3) GMP <=> GDP. ATP + GMP <=> ADP + GDP (R00332, EC 2.7.4.8). Catalysed by guanylate kinase: GYMC61_1948.
4) GDP <=> GTP. ATP + GDP <=> ADP + GTP (R00330, EC 2.7.4.6). Catalysed by nucleoside-diphosphate kinase: GYMC61_0471.

## Pyrimidine ribonucleotide biosynthesis, UMP => UDP/UTP,CDP/CTP (module M00052, complete in this genome)
1) UMP <=> UDP. ATP + UMP <=> ADP + UDP (R00158, EC 2.7.4.22). Catalysed by uridylate kinase: GYMC61_2035.
2) UDP <=> UTP. ATP + UDP <=> ADP + UTP (R00156, EC 2.7.4.6). Catalysed by nucleoside-diphosphate kinase: GYMC61_0471.
3) UTP <=> CTP. ATP + UTP + Ammonia <=> ADP + Orthophosphate + CTP (R00571, EC 6.3.4.2). Catalysed by CTP synthase: GYMC61_3446. Alternatively: ATP + UTP + L-Glutamine + H2O <=> ADP + Orthophosphate + CTP + L-Glutamate (R00573, EC 6.3.4.2). Catalysed by CTP synthase: GYMC61_3446.
4) CTP <=> CDP. ATP + CDP <=> ADP + CTP (R00570, EC 2.7.4.6). Catalysed by nucleoside-diphosphate kinase: GYMC61_0471.

## NAD biosynthesis, aspartate => quinolinate => NAD (module M00115, complete in this genome)
1) L-Aspartate <=> Iminoaspartate. L-Aspartate + Oxygen <=> Iminoaspartate + Hydrogen peroxide (R00481, EC 1.4.3.16). Catalysed by L-aspartate oxidase: GYMC61_0917.
2) Iminoaspartate <=> Quinolinate. Quinolinate + 2 H2O + Orthophosphate <=> Iminoaspartate + Glycerone phosphate (R04292, EC 2.5.1.72). Catalysed by quinolinate synthase: GYMC61_0919.
3) Quinolinate <=> Nicotinate D-ribonucleotide. Nicotinate D-ribonucleotide + Diphosphate + CO2 <=> Quinolinate + 5-Phospho-alpha-D-ribose 1-diphosphate (R03348, EC 2.4.2.19). Catalysed by nicotinate-nucleotide pyrophosphorylase (carboxylating): GYMC61_0918.
4) Nicotinate D-ribonucleotide <=> Deamino-NAD+. ATP + Nicotinate D-ribonucleotide <=> Diphosphate + Deamino-NAD+ (R03005, EC 2.7.7.18). Catalysed by nicotinate-nucleotide adenylyltransferase: GYMC61_0995.
5) Deamino-NAD+ <=> NAD+. ATP + Deamino-NAD+ + Ammonia <=> AMP + Diphosphate + NAD+ (R00189, EC 6.3.1.5). Catalysed by NAD+ synthase: GYMC61_0922.

## Pantothenate biosynthesis, valine/L-aspartate => pantothenate (module M00119, complete in this genome)
1) L-Valine <=> 3-Methyl-2-oxobutanoic acid. Reaction R01214 (GYMC61_0853), as in step 5 of module M00019.
2) 3-Methyl-2-oxobutanoic acid <=> 2-Dehydropantoate. 5,10-Methylenetetrahydrofolate + 3-Methyl-2-oxobutanoic acid + H2O <=> Tetrahydrofolate + 2-Dehydropantoate (R01226, EC 2.1.2.11). Catalysed by 3-methyl-2-oxobutanoate hydroxymethyltransferase: GYMC61_0501.
3) 2-Dehydropantoate <=> (R)-Pantoate. (R)-Pantoate + NADP+ <=> 2-Dehydropantoate + NADPH + H+ (R02472, EC 1.1.1.169). Catalysed by 2-dehydropantoate 2-reductase: GYMC61_1405, GYMC61_1881.
4) New starting compound: L-Aspartate <=> beta-Alanine. L-Aspartate <=> beta-Alanine + CO2 (R00489, EC 4.1.1.11). Catalysed by aspartate 1-decarboxylase: GYMC61_0503.
5) (R)-Pantoate + beta-Alanine <=> Pantothenate. ATP + (R)-Pantoate + beta-Alanine <=> AMP + Diphosphate + Pantothenate (R02473, EC 6.3.2.1). Catalysed by pantoate--beta-alanine ligase: GYMC61_0502.

## Pentose phosphate pathway, non-oxidative phase, fructose-6P => ribose-5P (module M00007, complete in this genome)
1) D-Fructose 6-phosphate + D-Glyceraldehyde 3-phosphate <=> D-Erythrose 4-phosphate + D-Xylulose 5-phosphate (R01067, EC 2.2.1.1). Catalysed by transketolase: GYMC61_2122.
2) D-Erythrose 4-phosphate + D-Fructose 6-phosphate <=> Sedoheptulose 7-phosphate + D-Glyceraldehyde 3-phosphate. Sedoheptulose 7-phosphate + D-Glyceraldehyde 3-phosphate <=> D-Erythrose 4-phosphate + D-Fructose 6-phosphate (R08575, EC 2.2.1.2). Catalysed by transaldolase: GYMC61_3442.
3) Sedoheptulose 7-phosphate + D-Glyceraldehyde 3-phosphate <=> D-Ribose 5-phosphate + D-Xylulose 5-phosphate (R01641, EC 2.2.1.1). Catalysed by transketolase: GYMC61_2122.
4) D-Xylulose 5-phosphate <=> D-Ribulose 5-phosphate. D-Ribulose 5-phosphate <=> D-Xylulose 5-phosphate (R01529, EC 5.1.3.1). Catalysed by ribulose-phosphate 3-epimerase: GYMC61_1959.
5) D-Ribulose 5-phosphate <=> D-Ribose 5-phosphate. D-Ribose 5-phosphate <=> D-Ribulose 5-phosphate (R01056, EC 5.3.1.6). Catalysed by ribose 5-phosphate isomerase B: GYMC61_3427.

## Coenzyme A biosynthesis, pantothenate => CoA (module M00120, complete in this genome)
1) Pantothenate <=> D-4'-Phosphopantothenate. ATP + Pantothenate <=> ADP + D-4'-Phosphopantothenate (R03018, EC 2.7.1.33). Catalysed by type III pantothenate kinase: GYMC61_0063.
2) D-4'-Phosphopantothenate <=> (R)-4'-Phosphopantothenoyl-L-cysteine. CTP + D-4'-Phosphopantothenate + L-Cysteine <=> CMP + Diphosphate + (R)-4'-Phosphopantothenoyl-L-cysteine (R04231, EC 6.3.2.5). Catalysed by phosphopantothenoylcysteine decarboxylase / phosphopantothenate---cysteine ligase: GYMC61_1950.
3) (R)-4'-Phosphopantothenoyl-L-cysteine <=> Pantetheine 4'-phosphate. (R)-4'-Phosphopantothenoyl-L-cysteine <=> Pantetheine 4'-phosphate + CO2 (R03269, EC 4.1.1.36). Catalysed by phosphopantothenoylcysteine decarboxylase / phosphopantothenate---cysteine ligase: GYMC61_1950.
4) Pantetheine 4'-phosphate <=> Dephospho-CoA. ATP + Pantetheine 4'-phosphate <=> Diphosphate + Dephospho-CoA (R03035, EC 2.7.7.3). Catalysed by pantetheine-phosphate adenylyltransferase: GYMC61_1872.
5) Dephospho-CoA <=> CoA. ATP + Dephospho-CoA <=> ADP + CoA (R00130, EC 2.7.1.24). Catalysed by dephospho-CoA kinase: GYMC61_0789.

## Biotin biosynthesis, pimeloyl-ACP/CoA => biotin (module M00123, complete in this genome)
1) Pimeloyl-[acyl-carrier protein] <=> 8-Amino-7-oxononanoate. Pimeloyl-[acyl-carrier protein] + L-Alanine <=> 8-Amino-7-oxononanoate + Acyl-carrier protein + CO2 (R10124, EC 2.3.1.47). Catalysed by 8-amino-7-oxononanoate synthase: GYMC61_2967.
2) New starting compound: Pimeloyl-CoA <=> 8-Amino-7-oxononanoate. Pimeloyl-CoA + L-Alanine <=> 8-Amino-7-oxononanoate + CoA + CO2 (R03210, EC 2.3.1.47). Catalysed by 8-amino-7-oxononanoate synthase: GYMC61_2967.
3) 8-Amino-7-oxononanoate <=> 7,8-Diaminononanoate. S-Adenosyl-L-methionine + 8-Amino-7-oxononanoate <=> S-Adenosyl-4-methylthio-2-oxobutanoate + 7,8-Diaminononanoate (R03231, EC 2.6.1.62). Catalysed by adenosylmethionine---8-amino-7-oxononanoate aminotransferase: GYMC61_3095.
4) 7,8-Diaminononanoate <=> Dethiobiotin. ATP + 7,8-Diaminononanoate + CO2 <=> ADP + Orthophosphate + Dethiobiotin (R03182, EC 6.3.3.3). Catalysed by dethiobiotin synthetase: GYMC61_3096.
5) Dethiobiotin <=> Biotin. Dethiobiotin + Sulfur donor + 2 S-Adenosyl-L-methionine + 2 e- + 2 H+ <=> Biotin + 2 L-Methionine + 2 5'-Deoxyadenosine (R01078, EC 2.8.1.6). Catalysed by biotin synthase: GYMC61_2409.

## Homoprotocatechuate degradation, homoprotocatechuate => 2-oxohept-3-enedioate (module M00533, complete in this genome)
1) 3,4-Dihydroxyphenylacetate <=> 2-Hydroxy-5-carboxymethylmuconate semialdehyde. 3,4-Dihydroxyphenylacetate + Oxygen <=> 2-Hydroxy-5-carboxymethylmuconate semialdehyde (R03303, EC 1.13.11.15). Catalysed by 3,4-dihydroxyphenylacetate 2,3-dioxygenase: GYMC61_2301.
2) 2-Hydroxy-5-carboxymethylmuconate semialdehyde <=> 5-Carboxymethyl-2-hydroxymuconate. 2-Hydroxy-5-carboxymethylmuconate semialdehyde + NAD+ + H2O <=> 5-Carboxymethyl-2-hydroxymuconate + NADH + H+ (R04418, EC 1.2.1.60). Catalysed by 5-carboxymethyl-2-hydroxymuconic-semialdehyde dehydrogenase: GYMC61_3107.
3) 5-Carboxymethyl-2-hydroxymuconate <=> 5-Carboxy-2-oxohept-3-enedioate (R04379, EC 5.3.3.10). Catalysed by 5-carboxymethyl-2-hydroxymuconate isomerase: GYMC61_3108.
4) 5-Carboxy-2-oxohept-3-enedioate <=> 2-Hydroxyhepta-2,4-dienedioate. 5-Carboxy-2-oxohept-3-enedioate <=> 2-Hydroxyhepta-2,4-dienedioate + CO2 (R04380, EC 4.1.1.68). Catalysed by 5-oxopent-3-ene-1,2,5-tricarboxylate decarboxylase / 2-hydroxyhepta-2,4-diene-1,7-dioate isomerase: GYMC61_3109, GYMC61_3110.
5) 2-Hydroxyhepta-2,4-dienedioate <=> 2-Oxohept-3-enedioate. 2-Oxohept-3-enedioate <=> 2-Hydroxyhepta-2,4-dienedioate (R04134, EC 5.3.3.-). Catalysed by 5-oxopent-3-ene-1,2,5-tricarboxylate decarboxylase / 2-hydroxyhepta-2,4-diene-1,7-dioate isomerase: GYMC61_3109, GYMC61_3110.

## Molybdenum cofactor biosynthesis, GTP => molybdenum cofactor (module M00880, complete in this genome)
1) GTP <=> (8S)-3',8-Cyclo-7,8-dihydroguanosine 5'-triphosphate. GTP + S-Adenosyl-L-methionine + Reduced acceptor <=> (8S)-3',8-Cyclo-7,8-dihydroguanosine 5'-triphosphate + 5'-Deoxyadenosine + L-Methionine + Acceptor (R09394, EC 4.1.99.22). Catalysed by GTP 3',8-cyclase: GYMC61_1581.
2) (8S)-3',8-Cyclo-7,8-dihydroguanosine 5'-triphosphate <=> Precursor Z. (8S)-3',8-Cyclo-7,8-dihydroguanosine 5'-triphosphate + H2O <=> Precursor Z + Diphosphate (R11372, EC 4.6.1.17). Catalysed by cyclic pyranopterin monophosphate synthase: GYMC61_1102.
3) Precursor Z <=> Molybdopterin. Precursor Z + 2 Thiocarboxy-[sulfur-carrier protein] <=> Molybdopterin + 2 Sulfur-carrier protein (R09395, EC 2.8.1.12). Catalysed by molybdopterin synthase catalytic subunit: GYMC61_1586.
4) Molybdopterin <=> Adenylated molybdopterin. ATP + Molybdopterin <=> Diphosphate + Adenylated molybdopterin (R09726, EC 2.7.7.75). Catalysed by molybdopterin adenylyltransferase: GYMC61_0750.
5) Adenylated molybdopterin <=> Molybdoenzyme molybdenum cofactor. Adenylated molybdopterin + Molybdate <=> Molybdoenzyme molybdenum cofactor + AMP + H2O (R09735, EC 2.10.1.1). Catalysed by molybdopterin molybdotransferase: GYMC61_1584.

## Adenine ribonucleotide biosynthesis, IMP => ADP,ATP (module M00049, complete in this genome)
1) IMP <=> N6-(1,2-Dicarboxyethyl)-AMP. GTP + IMP + L-Aspartate <=> GDP + Orthophosphate + N6-(1,2-Dicarboxyethyl)-AMP (R01135, EC 6.3.4.4). Catalysed by adenylosuccinate synthase: GYMC61_3539.
2) N6-(1,2-Dicarboxyethyl)-AMP <=> AMP. N6-(1,2-Dicarboxyethyl)-AMP <=> Fumarate + AMP (R01083, EC 4.3.2.2). Catalysed by adenylosuccinate lyase: GYMC61_1131.
3) AMP <=> ADP. ATP + AMP <=> 2 ADP (R00127, EC 2.7.4.3). Catalysed by adenylate kinase: GYMC61_0128.
4) ADP <=> ATP. ATP + NDP <=> ADP + Nucleoside triphosphate (R00331, EC 2.7.4.6). Catalysed by nucleoside-diphosphate kinase: GYMC61_0471.

## Polyamine biosynthesis, arginine => agmatine => putrescine => spermidine (module M00133, complete in this genome)
1) L-Arginine <=> Agmatine. L-Arginine <=> Agmatine + CO2 (R00566, EC 4.1.1.19). Catalysed by arginine decarboxylase: GYMC61_1838.
2) Agmatine <=> Putrescine. Agmatine + H2O <=> Putrescine + Urea (R01157, EC 3.5.3.11). Catalysed by agmatinase: GYMC61_2757, GYMC61_3460.
3) New starting compound: S-Adenosyl-L-methionine <=> S-Adenosylmethioninamine. Reaction R00178 (GYMC61_0791), as in step 2 of module M00034.
4) S-Adenosylmethioninamine + Putrescine <=> Spermidine. Reaction R01920 (GYMC61_2546, GYMC61_3461), as in step 3 of module M00034.

## Histidine degradation, histidine => N-formiminoglutamate => glutamate (module M00045, complete in this genome)
1) L-Histidine <=> Urocanate. L-Histidine <=> Urocanate + Ammonia (R01168, EC 4.3.1.3). Catalysed by histidine ammonia-lyase: GYMC61_1265.
2) Urocanate <=> 4-Imidazolone-5-propanoate. 4-Imidazolone-5-propanoate <=> Urocanate + H2O (R02914, EC 4.2.1.49). Catalysed by urocanate hydratase: GYMC61_2159.
3) 4-Imidazolone-5-propanoate <=> N-Formimino-L-glutamate. 4-Imidazolone-5-propanoate + H2O <=> N-Formimino-L-glutamate (R02288, EC 3.5.2.7). Catalysed by imidazolonepropionase: GYMC61_2160.
4) N-Formimino-L-glutamate <=> N-Formyl-L-glutamate. Reaction R02286. No gene is listed for this step.
5) N-Formyl-L-glutamate <=> L-Glutamate. Reaction R00525. No gene is listed for this step.
  Alternative to steps 4-5: N-Formimino-L-glutamate <=> L-Glutamate. N-Formimino-L-glutamate + H2O <=> L-Glutamate + Formamide (R02285, EC 3.5.3.8). Catalysed by formiminoglutamase: GYMC61_2157.

## Assimilatory sulfate reduction, sulfate => H2S (module M00176, complete in this genome)
1) Sulfate <=> Adenylyl sulfate. ATP + Sulfate <=> Diphosphate + Adenylyl sulfate (R00529, EC 2.7.7.4). Catalysed by sulfate adenylyltransferase: GYMC61_1292.
2) Adenylyl sulfate <=> 3'-Phosphoadenylyl sulfate. ATP + Adenylyl sulfate <=> ADP + 3'-Phosphoadenylyl sulfate (R00509, EC 2.7.1.25). Catalysed by adenylylsulfate kinase: GYMC61_1291.
3) 3'-Phosphoadenylyl sulfate <=> Sulfite. Thioredoxin + 3'-Phosphoadenylyl sulfate <=> Thioredoxin disulfide + Sulfite + Adenosine 3',5'-bisphosphate (R02021, EC 1.8.4.8). Catalysed by phosphoadenosine phosphosulfate reductase: GYMC61_1294.
4) Sulfite <=> Hydrogen sulfide. Hydrogen sulfide + 3 NADP+ + 3 H2O <=> Sulfite + 3 NADPH + 3 H+ (R00858, EC 1.8.1.2). Catalysed by sulfite reductase (NADPH) flavoprotein alpha-component: GYMC61_2200; sulfite reductase (NADPH) hemoprotein beta-component: GYMC61_2201.

## Glycine cleavage system (module M00621, complete in this genome)
1) Glycine + Lipoylprotein <=> [Protein]-S8-aminomethyldihydrolipoyllysine + CO2 (R03425, EC 1.4.4.2). Catalysed by glycine cleavage system P protein (glycine dehydrogenase) subunit 1: GYMC61_0215; glycine cleavage system P protein (glycine dehydrogenase) subunit 2: GYMC61_0216.
2) [Protein]-S8-aminomethyldihydrolipoyllysine + Tetrahydrofolate <=> Dihydrolipoylprotein + 5,10-Methylenetetrahydrofolate + Ammonia (R04125, EC 2.1.2.10). Catalysed by glycine cleavage system T protein (aminomethyltransferase): GYMC61_0214.
3) Dihydrolipoylprotein <=> Lipoylprotein. Dihydrolipoylprotein + NAD+ <=> Lipoylprotein + NADH + H+ (R03815, EC 1.8.1.4). Catalysed by dihydrolipoyl dehydrogenase: GYMC61_0264, GYMC61_1835.
4) From the substrate of step 2: Glycine + Tetrahydrofolate <=> Ammonia + 5,10-Methylenetetrahydrofolate. Glycine + Tetrahydrofolate + NAD+ <=> 5,10-Methylenetetrahydrofolate + Ammonia + CO2 + NADH + H+ (R01221, EC 1.4.1.27). Catalysed by glycine cleavage system P protein (glycine dehydrogenase) subunit 1: GYMC61_0215; glycine cleavage system P protein (glycine dehydrogenase) subunit 2: GYMC61_0216; dihydrolipoyl dehydrogenase: GYMC61_0264, GYMC61_1835; glycine cleavage system T protein (aminomethyltransferase): GYMC61_0214; glycine cleavage system H protein: GYMC61_3084.

## Galactose degradation, Leloir pathway, galactose => alpha-D-glucose-1P (module M00632, complete in this genome)
1) D-Galactose <=> alpha-D-Galactose (R10619, EC 5.1.3.3). Catalysed by aldose 1-epimerase: GYMC61_2713, GYMC61_2723.
2) alpha-D-Galactose <=> alpha-D-Galactose 1-phosphate. ATP + alpha-D-Galactose <=> ADP + alpha-D-Galactose 1-phosphate (R01092, EC 2.7.1.6). Catalysed by galactokinase: GYMC61_0536.
3) alpha-D-Galactose 1-phosphate + UDP-glucose <=> UDP-alpha-D-galactose + D-Glucose 1-phosphate. UDP-glucose + alpha-D-Galactose 1-phosphate <=> D-Glucose 1-phosphate + UDP-alpha-D-galactose (R00955, EC 2.7.7.12). Catalysed by UDPglucose--hexose-1-phosphate uridylyltransferase: GYMC61_0538.
4) UDP-alpha-D-galactose <=> UDP-glucose. UDP-glucose <=> UDP-alpha-D-galactose (R00291, EC 5.1.3.2). Catalysed by UDP-glucose 4-epimerase: GYMC61_0537.

## Leucine biosynthesis, 2-oxoisovalerate => 2-oxoisocaproate (module M00432, complete in this genome)
1) 3-Methyl-2-oxobutanoic acid + Acetyl-CoA <=> alpha-Isopropylmalate. alpha-Isopropylmalate + CoA <=> Acetyl-CoA + 3-Methyl-2-oxobutanoic acid + H2O (R01213, EC 2.3.3.13). Catalysed by 2-isopropylmalate synthase: GYMC61_0859.
2) alpha-Isopropylmalate => (2R,3S)-3-Isopropylmalate. alpha-Isopropylmalate <=> 2-Isopropylmaleate + H2O (R03968, EC 4.2.1.33). Catalysed by 3-isopropylmalate/(R)-2-methylmalate dehydratase large subunit: GYMC61_0861, GYMC61_3567; 3-isopropylmalate/(R)-2-methylmalate dehydratase small subunit: GYMC61_0862, GYMC61_3568. Then: (2R,3S)-3-Isopropylmalate <=> 2-Isopropylmaleate + H2O (R04001, EC 4.2.1.33). Catalysed by 3-isopropylmalate/(R)-2-methylmalate dehydratase large subunit: GYMC61_0861, GYMC61_3567; 3-isopropylmalate/(R)-2-methylmalate dehydratase small subunit: GYMC61_0862, GYMC61_3568.
3) (2R,3S)-3-Isopropylmalate <=> 4-Methyl-2-oxopentanoate. (2R,3S)-3-Isopropylmalate + NAD+ <=> (2S)-2-Isopropyl-3-oxosuccinate + NADH + H+ (R04426, EC 1.1.1.85). Catalysed by 3-isopropylmalate dehydrogenase: GYMC61_0860. Then: 4-Methyl-2-oxopentanoate + CO2 <=> (2S)-2-Isopropyl-3-oxosuccinate (R01652). Non-enzymatic.

## Fatty acid biosynthesis, initiation (module M00082, complete in this genome)
1) Acetyl-CoA <=> Malonyl-CoA. ATP + Acetyl-CoA + HCO3- <=> ADP + Orthophosphate + Malonyl-CoA (R00742, EC 6.4.1.2). Catalysed by acetyl-CoA carboxylase, biotin carboxylase subunit: GYMC61_0244, GYMC61_2441; acetyl-CoA carboxylase carboxyl transferase subunit alpha: GYMC61_0776; acetyl-CoA carboxylase carboxyl transferase subunit beta: GYMC61_0775; acetyl-CoA carboxylase biotin carboxyl carrier protein: GYMC61_0243, GYMC61_2442.
2) Malonyl-CoA <=> Malonyl-[acyl-carrier protein]. Malonyl-CoA + Acyl-carrier protein <=> CoA + Malonyl-[acyl-carrier protein] (R01626, EC 2.3.1.39). Catalysed by [acyl-carrier-protein] S-malonyltransferase: GYMC61_1971.
3) From the substrate of step 1: Acetyl-CoA <=> Acetyl-[acyl-carrier protein]. Reaction R01624. No gene is listed for this step.
4) Acetyl-[acyl-carrier protein] + Malonyl-[acyl-carrier protein] <=> Acetoacetyl-[acp]. Reaction R04355 (GYMC61_1606), as in step 1 of module M00083.
  Alternative to steps 3-4: Acetyl-CoA + Malonyl-[acyl-carrier protein] <=> Acetoacetyl-[acp]. Acetyl-CoA + Malonyl-[acyl-carrier protein] <=> Acetoacetyl-[acp] + CoA + CO2 (R10707, EC 2.3.1.180). Catalysed by 3-oxoacyl-[acyl-carrier-protein] synthase III: GYMC61_1605.

## Glycogen biosynthesis, glucose-1P => glycogen/starch (module M00854, complete in this genome)
1) D-Glucose 1-phosphate <=> UDP-glucose. UTP + D-Glucose 1-phosphate <=> Diphosphate + UDP-glucose (R00289, EC 2.7.7.9). Catalysed by UTP--glucose-1-phosphate uridylyltransferase: GYMC61_3361, GYMC61_3380.
2) UDP-glucose <=> Amylose. Reaction R00292. No gene is listed for this step.
3) From the substrate of step 1: D-Glucose 1-phosphate <=> ADP-glucose. ATP + D-Glucose 1-phosphate <=> Diphosphate + ADP-glucose (R00948, EC 2.7.7.27). Catalysed by glucose-1-phosphate adenylyltransferase: GYMC61_0559, GYMC61_0560.
4) ADP-glucose <=> Amylose. ADP-glucose + Amylose <=> ADP + Amylose (R02421, EC 2.4.1.21). Catalysed by starch synthase: GYMC61_0561.
5) Amylose <=> Starch (R02110, EC 2.4.1.18). Catalysed by 1,4-alpha-glucan branching enzyme: GYMC61_0558.

## Proline metabolism (module M00972, complete in this genome)
1) L-Ornithine <=> L-Glutamate 5-semialdehyde. L-Ornithine + 2-Oxoglutarate <=> L-Glutamate 5-semialdehyde + L-Glutamate (R00667, EC 2.6.1.13). Catalysed by ornithine--oxo-acid transaminase: GYMC61_1044.
2) L-Glutamate 5-semialdehyde <=> (S)-1-Pyrroline-5-carboxylate. L-Glutamate 5-semialdehyde <=> (S)-1-Pyrroline-5-carboxylate + H2O (R03314). Non-enzymatic.
3) (S)-1-Pyrroline-5-carboxylate <=> L-Proline. L-Proline + NAD+ <=> (S)-1-Pyrroline-5-carboxylate + NADH + H+ (R01248, EC 1.5.1.2). Catalysed by pyrroline-5-carboxylate reductase: GYMC61_0351. Alternatively: L-Proline + NADP+ <=> (S)-1-Pyrroline-5-carboxylate + NADPH + H+ (R01251, EC 1.5.1.2). Catalysed by pyrroline-5-carboxylate reductase: GYMC61_0351.
4) L-Proline <=> (S)-1-Pyrroline-5-carboxylate. L-Proline + Quinone <=> (S)-1-Pyrroline-5-carboxylate + Hydroquinone (R01253, EC 1.5.5.2). Catalysed by proline dehydrogenase: GYMC61_3090.

## Thiamine salvage pathway, HMP/HET => TMP (module M00899, complete in this genome)
1) 5-(2-Hydroxyethyl)-4-methylthiazole <=> 4-Methyl-5-(2-phosphooxyethyl)thiazole. ATP + 5-(2-Hydroxyethyl)-4-methylthiazole <=> ADP + 4-Methyl-5-(2-phosphooxyethyl)thiazole (R04448, EC 2.7.1.50). Catalysed by hydroxyethylthiazole kinase: GYMC61_2345.
2) New starting compound: 4-Amino-5-hydroxymethyl-2-methylpyrimidine <=> 4-Amino-2-methyl-5-(phosphooxymethyl)pyrimidine. ATP + 4-Amino-5-hydroxymethyl-2-methylpyrimidine <=> ADP + 4-Amino-2-methyl-5-(phosphooxymethyl)pyrimidine (R03471, EC 2.7.1.49). Catalysed by hydroxymethylpyrimidine/phosphomethylpyrimidine kinase: GYMC61_2346.
3) 4-Amino-2-methyl-5-(phosphooxymethyl)pyrimidine <=> 4-Amino-5-hydroxymethyl-2-methylpyrimidine diphosphate. ATP + 4-Amino-2-methyl-5-(phosphooxymethyl)pyrimidine <=> ADP + 4-Amino-5-hydroxymethyl-2-methylpyrimidine diphosphate (R04509, EC 2.7.4.7). Catalysed by hydroxymethylpyrimidine/phosphomethylpyrimidine kinase: GYMC61_2346.
4) 4-Amino-5-hydroxymethyl-2-methylpyrimidine diphosphate + 4-Methyl-5-(2-phosphooxyethyl)thiazole <=> Thiamin monophosphate. 4-Amino-5-hydroxymethyl-2-methylpyrimidine diphosphate + 4-Methyl-5-(2-phosphooxyethyl)thiazole <=> Diphosphate + Thiamin monophosphate (R03223, EC 2.5.1.3). Catalysed by thiamine-phosphate pyrophosphorylase: GYMC61_2347.

## Proline biosynthesis, glutamate => proline (module M00015, complete in this genome)
1) L-Glutamate <=> L-Glutamyl 5-phosphate. ATP + L-Glutamate <=> ADP + L-Glutamyl 5-phosphate (R00239, EC 2.7.2.11). Catalysed by glutamate 5-kinase: GYMC61_2872.
2) L-Glutamyl 5-phosphate <=> L-Glutamate 5-semialdehyde. L-Glutamate 5-semialdehyde + Orthophosphate + NADP+ <=> L-Glutamyl 5-phosphate + NADPH + H+ (R03313, EC 1.2.1.41). Catalysed by glutamate-5-semialdehyde dehydrogenase: GYMC61_2873.
3) L-Glutamate 5-semialdehyde <=> (S)-1-Pyrroline-5-carboxylate. L-Glutamate 5-semialdehyde <=> (S)-1-Pyrroline-5-carboxylate + H2O (R03314). Non-enzymatic.
4) (S)-1-Pyrroline-5-carboxylate <=> L-Proline. Reaction R01251 (GYMC61_0351), as in step 3 of module M00972.

## Assimilatory nitrate reduction, nitrate => ammonia (module M00531, complete in this genome)
1) Nitrate <=> Nitrite. Nitrite + Acceptor + H2O <=> Nitrate + Reduced acceptor (R00798, EC 1.7.99.-). Catalysed by nitrate reductase / nitrite oxidoreductase, alpha subunit: GYMC61_2635; nitrate reductase / nitrite oxidoreductase, beta subunit: GYMC61_2636; assimilatory nitrate reductase catalytic subunit: GYMC61_2676; nitrate reductase gamma subunit: GYMC61_2638.
2) Nitrite <=> Ammonia. Ammonia + 3 NAD+ + 2 H2O <=> Nitrite + 3 NADH + 3 H+ (R00787, EC 1.7.1.4). Catalysed by nitrite reductase [NAD(P)H] small subunit: GYMC61_2677; nitrite reductase [NAD(P)H] large subunit: GYMC61_2678. Alternatively: Ammonia + 3 NADP+ + 2 H2O <=> Nitrite + 3 NADPH + 3 H+ (R00789, EC 1.7.1.4). Catalysed by nitrite reductase [NAD(P)H] small subunit: GYMC61_2677; nitrite reductase [NAD(P)H] large subunit: GYMC61_2678.
